AGORA 1.03 Propionibacterium jensenii DSM 20535: Terpenoid backbone biosynthesis
Organism: Propionibacterium jensenii DSM 20535
17 reactions and 9 genes.

reaction | equation | compartment | EC | gene rule | PMID
DXPS: 1-deoxy-D-xylulose 5-phosphate synthase | Glyceraldehyde 3-phosphate + proton + pyruvate → carbon dioxide + 1-deoxy-D-xylulose 5-phosphate | cytosol | 2.2.1.7 | g.207245.CDS.1933 | -
DXPRIr: 1-deoxy-D-xylulose reductoisomerase, reversible | 1-deoxy-D-xylulose 5-phosphate + proton + Nicotinamide adenine dinucleotide phosphate - reduced ⇌ 2-C-methyl-D-erythritol 4-phosphate + Nicotinamide adenine dinucleotide phosphate | cytosol | - | g.207245.CDS.882 | -
MEPCT: 2-C-methyl-D-erythritol 4-phosphate cytidylyltransferase | 2-C-methyl-D-erythritol 4-phosphate + CTP + proton → 4-(cytidine 5-diphospho)-2-C-methyl-D-erythritol + Diphosphate | cytosol | 2.7.7.60 | g.207245.CDS.1909 | -
CDPMEK: 4-(cytidine 5-diphospho)-2-C-methyl-D-erythritol kinase | 4-(cytidine 5-diphospho)-2-C-methyl-D-erythritol + ATP → 2-phospho-4-(cytidine 5-diphospho)-2-C-methyl-D-erythritol + ADP + proton | cytosol | 2.7.1.148 | g.207245.CDS.2078 | -
MECDPS: 2-C-methyl-D-erythritol 2,4-cyclodiphosphate synthase | 2-phospho-4-(cytidine 5-diphospho)-2-C-methyl-D-erythritol → 2-C-methyl-D-erythritol 2,4-cyclodiphosphate + CMP | cytosol | 4.6.1.12 | g.207245.CDS.1906 | -
MECDPDH2: 2C-methyl-D-erythritol 2,4 cyclodiphosphate dehydratase | 2-C-methyl-D-erythritol 2,4-cyclodiphosphate + Nicotinamide adenine dinucleotide - reduced → 1-hydroxy-2-methyl-2-(E)-butenyl 4-diphosphate + Water + Nicotinamide adenine dinucleotide | cytosol | - | g.207245.CDS.284 | -
DMPPS: 1-hydroxy-2-methyl-2-(E)-butenyl 4-diphosphate reductase (dmpp) | 1-hydroxy-2-methyl-2-(E)-butenyl 4-diphosphate + proton + Nicotinamide adenine dinucleotide - reduced → Dimethylallyl diphosphate + Water + Nicotinamide adenine dinucleotide | cytosol | 1.17.1.2 | g.207245.CDS.2518 | -
DMPPS2r: 4-hydroxy-3-methylbut-2-enyl diphosphate reductase (NADP), reversible | 1-hydroxy-2-methyl-2-(E)-butenyl 4-diphosphate + proton + Nicotinamide adenine dinucleotide phosphate - reduced ⇌ Dimethylallyl diphosphate + Water + Nicotinamide adenine dinucleotide phosphate | cytosol | - | g.207245.CDS.2518 | -
IPDPS: 1-hydroxy-2-methyl-2-(E)-butenyl 4-diphosphate reductase (ipdp) | 1-hydroxy-2-methyl-2-(E)-butenyl 4-diphosphate + proton + Nicotinamide adenine dinucleotide - reduced → Water + Isopentenyl diphosphate + Nicotinamide adenine dinucleotide | cytosol | 1.17.1.2 | g.207245.CDS.2518 | -
GGTT: geranylgeranyltranstransferase | 2-trans,6-trans,10-trans-geranylgeranyl diphosphate(3-) + Isopentenyl diphosphate → all-trans-Pentaprenyl diphosphate + Diphosphate | cytosol | 2.5.1.81 | g.207245.CDS.2072 | -
PPTT: trans-pentaprenyltranstransferase | Isopentenyl diphosphate + all-trans-Pentaprenyl diphosphate → all-trans-Hexaprenyl diphosphate + Diphosphate | cytosol | 2.5.1.- | g.207245.CDS.2072 | -
HEXTT: trans-hexaprenyltranstransferase | all-trans-Hexaprenyl diphosphate + Isopentenyl diphosphate → all-trans-Heptaprenyl diphosphate + Diphosphate | cytosol | 2.5.1.- | g.207245.CDS.2072 | -
HETT: all-trans-Heptaprenyltransferase | all-trans-Heptaprenyl diphosphate + Isopentenyl diphosphate → all-trans-Octaprenyl diphosphate + Diphosphate | cytosol | - | g.207245.CDS.2072 | -
IPDPS2: isopentenyl-diphosphateNAD(P)+ oxidoreductase | 1-hydroxy-2-methyl-2-(E)-butenyl 4-diphosphate + proton + Nicotinamide adenine dinucleotide phosphate - reduced → Water + Isopentenyl diphosphate + Nicotinamide adenine dinucleotide phosphate | cytosol | - | g.207245.CDS.2518 | -
GGT: geranylgeranyltransferase | 2 2-trans,6-trans,10-trans-geranylgeranyl diphosphate(3-) ⇌ Prephytoene diphosphate + Diphosphate | cytosol | - | g.207245.CDS.2715 | -
PPHTDK: geranylgeranyltransferase | Prephytoene diphosphate ⇌ Phytoene + Diphosphate | cytosol | - | g.207245.CDS.2715 | -
PPHTDT: geranylgeranyltransferase | Prephytoene diphosphate ⇌ 15-cis-Phytoene + Diphosphate | cytosol | - | g.207245.CDS.2715 | -

Genes: g.207245.CDS.2078, g.207245.CDS.2518, g.207245.CDS.882, g.207245.CDS.1933, g.207245.CDS.2715, g.207245.CDS.2072, g.207245.CDS.284, g.207245.CDS.1906, g.207245.CDS.1909